Pathway: Metabolic pathways - Paenibacillus graminis (part 7 of 7)
KEGG pathway pgm01100
Organism: Paenibacillus graminis (Prokaryotes > Bacteria > Bacilli > Paenibacillus)
Projected from a reference pathway through KEGG orthologs, so not all of it need apply to this organism.

## Further reactions
  Lactosylceramide <=> Globotriaosylceramide. H2O + Globotriaosylceramide <=> D-Galactose + Lactosylceramide (R05961, EC 3.2.1.22). Catalysed by alpha-galactosidase: PGRAT_16605; alpha-galactosidase: PGRAT_08285, PGRAT_08350, PGRAT_10535, PGRAT_15210, PGRAT_23050, PGRAT_23715, PGRAT_27685.
  5-Dehydro-4-deoxy-D-glucuronate <=> (4S)-4,6-Dihydroxy-2,5-dioxohexanoate (R04383, EC 5.3.1.17). Catalysed by 4-deoxy-L-threo-5-hexosulose-uronate ketol-isomerase: PGRAT_18105.
  CDP-diacylglycerol <=> Phosphatidylglycerophosphate. CDP-diacylglycerol + sn-Glycerol 3-phosphate <=> CMP + Phosphatidylglycerophosphate (R01801, EC 2.7.8.5). Catalysed by CDP-diacylglycerol---glycerol-3-phosphate 3-phosphatidyltransferase: PGRAT_18250.
  Phosphatidylglycerophosphate <=> Phosphatidylglycerol. Phosphatidylglycerophosphate + H2O <=> Phosphatidylglycerol + Orthophosphate (R02029, EC 3.1.3.27). Catalysed by phosphatidylglycerophosphatase: PGRAT_08980.
  CDP-diacylglycerol + Phosphatidylglycerol <=> Cardiolipin. Phosphatidylglycerol + CDP-diacylglycerol <=> Cardiolipin + CMP (R02030, EC 2.7.8.41). Catalysed by cardiolipin synthase (CMP-forming): PGRAT_04360.
  Cardiolipin <=> Phosphatidylglycerol. 2 Phosphatidylglycerol <=> Cardiolipin + Glycerol (R07390, EC 2.7.8.-). Catalysed by cardiolipin synthase A/B: PGRAT_05820, PGRAT_30275, domain.
  D-Glucose 6-phosphate <=> D-Glucose. ATP + D-Glucose <=> ADP + D-Glucose 6-phosphate (R00299, EC 2.7.1.2). Catalysed by glucokinase: PGRAT_00845.
  D-Glucose 6-phosphate <=> D-Fructose 6-phosphate (R00771, EC 5.3.1.9). Catalysed by glucose-6-phosphate isomerase: PGRAT_07010.
  Lactosylceramide <=> Glucosylceramide. Lactosylceramide + H2O <=> Glucosylceramide + D-Galactose (R03355, EC 3.2.1.23). Catalysed by beta-galactosidase: PGRAT_12305, PGRAT_15695, PGRAT_23630, PGRAT_28455.
  Cys-Gly <=> Glycine + L-Cysteine. Cys-Gly + H2O <=> L-Cysteine + Glycine (R00899, EC 3.4.11.1). Catalysed by leucyl aminopeptidase: PGRAT_07565.
  R-S-Cysteinylglycine <=> S-Substituted L-cysteine. R-S-Cysteinylglycine + H2O <=> S-Substituted L-cysteine + Glycine (R04951, EC 3.4.11.1). Catalysed by leucyl aminopeptidase: PGRAT_07565.
  Glutathione disulfide <=> Glutathione. Hydrogen peroxide + 2 Glutathione <=> Glutathione disulfide + 2 H2O (R00274, EC 1.11.1.9). Catalysed by glutathione peroxidase: PGRAT_06805, PGRAT_28565, PGRAT_30465.
  L-Fucose <=> L-Fuculose (R03163, EC 5.3.1.25, 5.3.1.3). Catalysed by L-fucose/D-arabinose isomerase: fucI (PGRAT_12455).
  L-Fuculose 1-phosphate <=> Glycerone phosphate. L-Fuculose 1-phosphate <=> Glycerone phosphate + (S)-Lactaldehyde (R02262, EC 4.1.2.17). Catalysed by L-fuculose-phosphate aldolase: PGRAT_12465.
  L-Fucono-1,5-lactone <=> L-Fuconate. L-Fucono-1,5-lactone + H2O <=> L-Fuconate (R10689, EC 3.1.1.120). Catalysed by L-fucono-1,5-lactonase: PGRAT_23165.
  4-Hydroxy-2-oxoglutarate <=> Glyoxylate. 4-Hydroxy-2-oxoglutarate <=> Pyruvate + Glyoxylate (R00470, EC 4.1.3.42). Catalysed by 2-dehydro-3-deoxyphosphogluconate aldolase / (4S)-4-hydroxy-2-oxoglutarate aldolase: PGRAT_25185.
  L-Asparagine <=> L-Aspartate. L-Asparagine + H2O <=> L-Aspartate + Ammonia (R00485, EC 3.5.1.1). Catalysed by L-asparaginase: PGRAT_20005.
  L-Asparagine <=> L-Aspartate. ATP + L-Aspartate + L-Glutamine + H2O <=> AMP + Diphosphate + L-Asparagine + L-Glutamate (R00578, EC 6.3.5.4). Catalysed by asparagine synthase (glutamine-hydrolysing): PGRAT_04580, PGRAT_26230.
  ITP <=> IMP. ITP + H2O <=> IMP + Diphosphate (R00720, EC 3.6.1.66). Catalysed by XTP/dITP diphosphohydrolase: PGRAT_26325.
  ITP <=> IDP. ATP + IDP <=> ADP + ITP (R00722, EC 2.7.4.6). Catalysed by nucleoside-diphosphate kinase: PGRAT_20870.
  Ethanol <=> Acetaldehyde. Ethanol + NADP+ <=> Acetaldehyde + NADPH + H+ (R00746, EC 1.1.1.2). Catalysed by alcohol dehydrogenase (NADP+): PGRAT_16200.
  Ethanol <=> Acetaldehyde. Ethanol + NAD+ <=> Acetaldehyde + NADH + H+ (R00754, EC 1.1.1.1). Catalysed by S-(hydroxymethyl)glutathione dehydrogenase / alcohol dehydrogenase: PGRAT_16040, PGRAT_16815; acetaldehyde dehydrogenase / alcohol dehydrogenase: PGRAT_00990, PGRAT_21980.
  D-Sorbitol <=> D-Fructose. D-Sorbitol + NAD+ <=> D-Fructose + NADH + H+ (R00875, EC 1.1.1.14). Catalysed by L-iditol 2-dehydrogenase: PGRAT_04355, PGRAT_23535.
  D-Ribose <=> D-Ribose 5-phosphate. ATP + D-Ribose <=> ADP + D-Ribose 5-phosphate (R01051, EC 2.7.1.15). Catalysed by ribokinase: PGRAT_04865.
  ADP-ribose <=> D-Ribose 5-phosphate. ADP-ribose + H2O <=> AMP + D-Ribose 5-phosphate (R01054, EC 3.6.1.13, 3.6.1.-). Catalysed by ADP-ribose diphosphatase: PGRAT_21580.
  Butanal <=> Butanoyl-CoA. Butanal + CoA + NAD+ <=> Butanoyl-CoA + NADH + H+ (R01172, EC 1.2.1.10). Catalysed by acetaldehyde dehydrogenase / alcohol dehydrogenase: PGRAT_00990, PGRAT_21980.
  O-Acetyl-L-homoserine <=> L-Homocysteine. O-Acetyl-L-homoserine + Hydrogen sulfide <=> L-Homocysteine + Acetate (R01287, EC 2.5.1.49). Catalysed by O-acetylhomoserine (thiol)-lyase: PGRAT_28485.
  2-Oxosuccinamate <=> Oxaloacetate. 2-Oxosuccinamate + H2O <=> Oxaloacetate + Ammonia (R00348, EC 3.5.1.3). Catalysed by omega-amidase: PGRAT_03155.
  1,4-beta-D-Xylan <=> D-Xylose. D-Xylose + 1,4-beta-D-Xylan <=> 1,4-beta-D-Xylan + H2O (R01433, EC 3.2.1.37). Catalysed by xylan 1,4-beta-xylosidase: PGRAT_10610, PGRAT_22520, PGRAT_23035, PGRAT_23575, PGRAT_23745; xylan 1,4-beta-xylosidase: PGRAT_18025, PGRAT_22510.
  D-Xylonate <=> 2-Dehydro-3-deoxy-D-xylonate. D-Xylonate <=> 2-Dehydro-3-deoxy-D-xylonate + H2O (R02429, EC 4.2.1.82). Catalysed by xylonate dehydratase: PGRAT_22525.
  2-Dehydro-3-deoxy-D-xylonate <=> Pyruvate. 2-Dehydro-3-deoxy-D-xylonate <=> Pyruvate + Glycolaldehyde (R01782, EC 4.1.2.28). Catalysed by 2-dehydro-3-deoxy-D-pentonate aldolase: PGRAT_22535.
  D-Xylose <=> D-Xylulose (R01432, EC 5.3.1.5). Catalysed by xylose isomerase: PGRAT_23530, PGRAT_28410.
  Cob(I)alamin <=> Cobamide coenzyme. ATP + Cob(I)alamin <=> Triphosphate + Cobamide coenzyme (R01492, EC 2.5.1.17). Catalysed by cob(I)alamin adenosyltransferase: PGRAT_09740.
  Deoxycytidine <=> dCMP. dCMP + H2O <=> Deoxycytidine + Orthophosphate (R01664, EC 3.1.3.5). Catalysed by 5'-nucleotidase: PGRAT_10355; 2',3'-cyclic-nucleotide 2'-phosphodiesterase / 3'-nucleotidase / 5'-nucleotidase: PGRAT_09925.
  Deoxycytidine <=> dCMP. ATP + Deoxycytidine <=> ADP + dCMP (R01666, EC 2.7.1.74). Catalysed by deoxyadenosine/deoxycytidine kinase: PGRAT_11510.
  Butanoic acid <=> Butanoyl-CoA. Butanoyl-CoA + Acetate <=> Butanoic acid + Acetyl-CoA (R01179, EC 2.8.3.8). Catalysed by acetate CoA/acetoacetate CoA-transferase alpha subunit: PGRAT_02170; acetate CoA/acetoacetate CoA-transferase beta subunit: PGRAT_02165.
  (R)-S-Lactoylglutathione <=> (R)-Lactate. (R)-S-Lactoylglutathione + H2O <=> Glutathione + (R)-Lactate (R01736, EC 3.1.2.6). Catalysed by hydroxyacylglutathione hydrolase: PGRAT_28165.
  O-Acetyl-L-homoserine <=> L-Homoserine. Acetyl-CoA + L-Homoserine <=> CoA + O-Acetyl-L-homoserine (R01776, EC 2.3.1.31). Catalysed by homoserine O-succinyltransferase/O-acetyltransferase: PGRAT_09910.
  O-Acetyl-L-homoserine <=> L-Homocysteine. O-Acetyl-L-homoserine + Thiosulfate + Thioredoxin + H+ <=> L-Homocysteine + Sulfite + Thioredoxin disulfide + Acetate (R02026). Catalysed by cystathionine gamma-synthase: PGRAT_09915; O-acetylhomoserine (thiol)-lyase: PGRAT_28485.
  Imidazole-4-acetaldehyde <=> Imidazole-4-acetate. Imidazole-4-acetaldehyde + NAD+ + H2O <=> Imidazole-4-acetate + NADH + H+ (R04065, EC 1.2.1.3). Catalysed by aldehyde dehydrogenase (NAD+): PGRAT_30950.
  D-Mannitol 1-phosphate <=> D-Fructose 6-phosphate. D-Mannitol 1-phosphate + NAD+ <=> D-Fructose 6-phosphate + NADH + H+ (R00758, EC 1.1.1.17). Catalysed by mannitol-1-phosphate 5-dehydrogenase: PGRAT_08890.
  (S)-Lactaldehyde <=> (S)-Lactate. (S)-Lactaldehyde + NAD+ + H2O <=> (S)-Lactate + NADH + H+ (R01446, EC 1.2.1.22). Catalysed by lactaldehyde dehydrogenase / glycolaldehyde dehydrogenase: PGRAT_22825.
  (S)-Lactaldehyde <=> Methylglyoxal. (S)-Lactaldehyde + NADP+ <=> Methylglyoxal + NADPH + H+ (R02260, EC 1.1.1.283). Catalysed by methylglyoxal/glyoxal reductase: PGRAT_11775, PGRAT_15670, PGRAT_26235.
  (S)-Lactaldehyde <=> Methylglyoxal. (S)-Lactaldehyde + NAD+ <=> Methylglyoxal + NADH + H+ (R10715, EC 1.1.1.6). Catalysed by glycerol dehydrogenase: gldA.
  Nicotinamide-beta-riboside <=> Nicotinamide. Nicotinamide-beta-riboside + Orthophosphate <=> Nicotinamide + alpha-D-Ribose 1-phosphate (R02294, EC 2.4.2.1). Catalysed by purine-nucleoside phosphorylase: PGRAT_21540, PGRAT_21545.
  Nicotinamide-beta-riboside <=> Nicotinamide D-ribonucleotide. Nicotinamide D-ribonucleotide + H2O <=> Nicotinamide-beta-riboside + Orthophosphate (R02323, EC 3.1.3.5). Catalysed by 5'-nucleotidase: PGRAT_10355; 2',3'-cyclic-nucleotide 2'-phosphodiesterase / 3'-nucleotidase / 5'-nucleotidase: PGRAT_09925.
  Nicotinamide D-ribonucleotide <=> NAD+. NAD+ + H2O <=> AMP + Nicotinamide D-ribonucleotide (R00103, EC 3.6.1.22). Catalysed by NAD+ diphosphatase: PGRAT_31435.
  Nicotinamide D-ribonucleotide <=> NAD+. ATP + Nicotinamide D-ribonucleotide <=> Diphosphate + NAD+ (R00137, EC 2.7.7.1, 2.7.7.18). Catalysed by nicotinate-nucleotide adenylyltransferase: nadD; HTH-type transcriptional regulator, transcriptional repressor of NAD biosynthesis genes: PGRAT_31930.
  Nicotinamide-beta-riboside <=> Nicotinamide D-ribonucleotide. ATP + Nicotinamide-beta-riboside <=> ADP + Nicotinamide D-ribonucleotide (R02324, EC 2.7.1.22). Catalysed by HTH-type transcriptional regulator, transcriptional repressor of NAD biosynthesis genes: PGRAT_31930.
  L-Rhamnose <=> L-Rhamnulose (R02437, EC 5.3.1.14). Catalysed by L-rhamnose isomerase: PGRAT_17890.
  L-Rhamnulose <=> L-Rhamnulose 1-phosphate. ATP + L-Rhamnulose <=> ADP + L-Rhamnulose 1-phosphate (R03014, EC 2.7.1.5). Catalysed by rhamnulokinase: PGRAT_12460, PGRAT_17895.
  L-Rhamnulose 1-phosphate <=> Glycerone phosphate. L-Rhamnulose 1-phosphate <=> Glycerone phosphate + (S)-Lactaldehyde (R02263, EC 4.1.2.19). Catalysed by rhamnulose-1-phosphate aldolase: PGRAT_17885.
  Deoxycytidine <=> Deoxyuridine. Deoxycytidine + H2O <=> Deoxyuridine + Ammonia (R02485, EC 3.5.4.5). Catalysed by cytidine deaminase: PGRAT_24835.
  Deoxyuridine <=> dUMP. ATP + Deoxyuridine <=> ADP + dUMP (R02099, EC 2.7.1.21). Catalysed by thymidine kinase: PGRAT_21650.
  Deoxyuridine <=> dUMP. dUMP + H2O <=> Deoxyuridine + Orthophosphate (R02102, EC 3.1.3.5). Catalysed by 5'-nucleotidase: PGRAT_10355; 2',3'-cyclic-nucleotide 2'-phosphodiesterase / 3'-nucleotidase / 5'-nucleotidase: PGRAT_09925.
  Deoxyuridine <=> Uracil. Deoxyuridine + Orthophosphate <=> Uracil + 2-Deoxy-D-ribose 1-phosphate (R02484, EC 2.4.2.2, 2.4.2.1). Catalysed by pyrimidine-nucleoside phosphorylase: deoA; purine-nucleoside phosphorylase: PGRAT_21540, PGRAT_21545.
  (R)-S-Lactoylglutathione <=> Methylglyoxal. (R)-S-Lactoylglutathione <=> Glutathione + Methylglyoxal (R02530, EC 4.4.1.5). Catalysed by lactoylglutathione lyase: PGRAT_07400, PGRAT_11015.
  Mannitol <=> D-Mannitol 1-phosphate. Protein N(pi)-phospho-L-histidine + Mannitol <=> Protein histidine + D-Mannitol 1-phosphate (R02704, EC 2.7.1.197). Catalysed by mannitol PTS system EIIA component: PGRAT_08885; mannitol PTS system EIICBA or EIICB component: PGRAT_08875.
  beta-D-Fructose 6-phosphate <=> alpha-D-Glucose 6-phosphate. alpha-D-Glucose 6-phosphate <=> beta-D-Fructose 6-phosphate (R02740, EC 5.3.1.9). Catalysed by glucose-6-phosphate isomerase: PGRAT_07010.
  2-Deoxy-D-ribose 1-phosphate <=> 2-Deoxy-D-ribose 5-phosphate (R02749, EC 5.4.2.7). Catalysed by phosphopentomutase: PGRAT_21550.
  2-Deoxy-D-ribose 5-phosphate <=> D-Glyceraldehyde 3-phosphate. 2-Deoxy-D-ribose 5-phosphate <=> D-Glyceraldehyde 3-phosphate + Acetaldehyde (R01066, EC 4.1.2.4). Catalysed by deoxyribose-phosphate aldolase: PGRAT_28525.
  2-Deoxy-D-ribose 5-phosphate <=> Deoxyribose. 2-Deoxy-D-ribose 5-phosphate + ADP <=> Deoxyribose + ATP (R02750, EC 2.7.1.15). Catalysed by ribokinase: PGRAT_04865.
  3-Oxoacyl-[acyl-carrier protein] <=> (3R)-3-Hydroxyacyl-[acyl-carrier protein]. (3R)-3-Hydroxyacyl-[acyl-carrier protein] + NADP+ <=> 3-Oxoacyl-[acyl-carrier protein] + NADPH + H+ (R02767, EC 1.1.1.100). Catalysed by 3-oxoacyl-[acyl-carrier protein] reductase: PGRAT_12825, PGRAT_14660, PGRAT_18285, PGRAT_30340, PGRAT_31145, PGRAT_31875.
  (3R)-3-Hydroxyacyl-[acyl-carrier protein] <=> trans-2,3-Dehydroacyl-[acyl-carrier protein]. (3R)-3-Hydroxyacyl-[acyl-carrier protein] <=> trans-2,3-Dehydroacyl-[acyl-carrier protein] + H2O (R10208, EC 4.2.1.59). Catalysed by 3-hydroxyacyl-[acyl-carrier-protein] dehydratase: PGRAT_09110, PGRAT_30095.
  UDP-N-acetylmuramoyl-L-alanine <=> UDP-N-acetylmuramoyl-L-alanyl-D-glutamate. ATP + UDP-N-acetylmuramoyl-L-alanine + D-Glutamate <=> ADP + Orthophosphate + UDP-N-acetylmuramoyl-L-alanyl-D-glutamate (R02783, EC 6.3.2.9). Catalysed by UDP-N-acetylmuramoylalanine--D-glutamate ligase: murD (PGRAT_24565).
  UDP-N-acetylmuramoyl-L-alanyl-gamma-D-glutamyl-L-lysine <=> UDPMurNAc(oyl-L-Ala-D-gamma-Glu-L-Lys-D-Ala-D-Ala). ATP + UDP-N-acetylmuramoyl-L-alanyl-gamma-D-glutamyl-L-lysine + D-Alanyl-D-alanine <=> ADP + Orthophosphate + UDPMurNAc(oyl-L-Ala-D-gamma-Glu-L-Lys-D-Ala-D-Ala) (R04573, EC 6.3.2.10). Catalysed by UDP-N-acetylmuramoyl-tripeptide--D-alanyl-D-alanine ligase: PGRAT_24575.
  UDPMurNAc(oyl-L-Ala-D-gamma-Glu-L-Lys-D-Ala-D-Ala) <=> MurAc(oyl-L-Ala-D-gamma-Glu-L-Lys-D-Ala-D-Ala)-diphospho-undecaprenol. UDPMurNAc(oyl-L-Ala-D-gamma-Glu-L-Lys-D-Ala-D-Ala) + di-trans,poly-cis-Undecaprenyl phosphate <=> UMP + MurAc(oyl-L-Ala-D-gamma-Glu-L-Lys-D-Ala-D-Ala)-diphospho-undecaprenol (R05629, EC 2.7.8.13). Catalysed by phospho-N-acetylmuramoyl-pentapeptide-transferase: PGRAT_24570.
  MurAc(oyl-L-Ala-D-gamma-Glu-L-Lys-D-Ala-D-Ala)-diphospho-undecaprenol <=> Undecaprenyl-diphospho-N-acetylmuramoyl-(N-acetylglucosamine)-L-alanyl-gamma-D-glutamyl-L-lysyl-D-alanyl-D-alanine. MurAc(oyl-L-Ala-D-gamma-Glu-L-Lys-D-Ala-D-Ala)-diphospho-undecaprenol + UDP-N-acetyl-alpha-D-glucosamine <=> Undecaprenyl-diphospho-N-acetylmuramoyl-(N-acetylglucosamine)-L-alanyl-gamma-D-glutamyl-L-lysyl-D-alanyl-D-alanine + UDP (R05662, EC 2.4.1.227). Catalysed by UDP-N-acetylglucosamine--N-acetylmuramyl-(pentapeptide) pyrophosphoryl-undecaprenol N-acetylglucosamine transferase: PGRAT_24555.
  XTP <=> Xanthosine 5'-phosphate. XTP + H2O <=> Xanthosine 5'-phosphate + Diphosphate (R02720, EC 3.6.1.66). Catalysed by XTP/dITP diphosphohydrolase: PGRAT_26325.
  Pantetheine <=> Pantetheine 4'-phosphate. ATP + Pantetheine <=> ADP + Pantetheine 4'-phosphate (R02971, EC 2.7.1.33). Catalysed by type III pantothenate kinase: PGRAT_00310.
  Reduced coenzyme F420 <=> Coenzyme F420. Coenzyme F420 + Hydrogen <=> Reduced coenzyme F420 (R03025, EC 1.12.98.1). Catalysed by coenzyme F420 hydrogenase subunit beta: PGRAT_08430.
  3-Mercaptolactate <=> Mercaptopyruvate. 3-Mercaptolactate + NAD+ <=> Mercaptopyruvate + NADH + H+ (R03104, EC 1.1.1.27). Catalysed by L-lactate dehydrogenase: ldh, PGRAT_16950.
  UDP-N-acetylmuramoyl-L-alanine <=> UDP-N-acetylmuramate. ATP + UDP-N-acetylmuramate + L-Alanine <=> ADP + Orthophosphate + UDP-N-acetylmuramoyl-L-alanine (R03193, EC 6.3.2.8). Catalysed by UDP-N-acetylmuramate--alanine ligase: murC (PGRAT_25790).
  O-Acetyl-L-homoserine <=> L-Cystathionine. O-Acetyl-L-homoserine + L-Cysteine <=> L-Cystathionine + Acetate (R03217, EC 2.5.1.48). Catalysed by cystathionine gamma-synthase: PGRAT_09915.
  4-Trimethylammoniobutanal <=> 4-Trimethylammoniobutanoate. 4-Trimethylammoniobutanal + NAD+ + H2O <=> 4-Trimethylammoniobutanoate + NADH + H+ (R03283, EC 1.2.1.3). Catalysed by aldehyde dehydrogenase (NAD+): PGRAT_30950.
  2-Carboxy-2,5-dihydro-5-oxofuran-2-acetate <=> 2-Oxo-2,3-dihydrofuran-5-acetate. 2-Carboxy-2,5-dihydro-5-oxofuran-2-acetate <=> 2-Oxo-2,3-dihydrofuran-5-acetate + CO2 (R03470, EC 4.1.1.44). Catalysed by 4-carboxymuconolactone decarboxylase: PGRAT_04875, PGRAT_12255, PGRAT_21060.
  2',3'-Cyclic AMP <=> 3'-AMP. 2',3'-Cyclic AMP + H2O <=> 3'-AMP (R03537, EC 3.1.4.16). Catalysed by 2',3'-cyclic-nucleotide 2'-phosphodiesterase / 3'-nucleotidase / 5'-nucleotidase: PGRAT_09925; 2',3'-cyclic-nucleotide 2'-phosphodiesterase: PGRAT_18225.
  3'-AMP <=> Adenosine. 3'-AMP + H2O <=> Adenosine + Orthophosphate (R01562, EC 3.1.3.6). Catalysed by 2',3'-cyclic-nucleotide 2'-phosphodiesterase / 3'-nucleotidase / 5'-nucleotidase: PGRAT_09925.
  2',3'-Cyclic UMP <=> 3'-UMP. 2',3'-Cyclic UMP + H2O <=> 3'-UMP (R03538, EC 3.1.4.16). Catalysed by 2',3'-cyclic-nucleotide 2'-phosphodiesterase / 3'-nucleotidase / 5'-nucleotidase: PGRAT_09925; 2',3'-cyclic-nucleotide 2'-phosphodiesterase: PGRAT_18225.
  3'-UMP <=> Uridine. 3'-UMP + H2O <=> Uridine + Orthophosphate (R01877, EC 3.1.3.6). Catalysed by 2',3'-cyclic-nucleotide 2'-phosphodiesterase / 3'-nucleotidase / 5'-nucleotidase: PGRAT_09925.
  Carbamate <=> Carbamoyl phosphate. ATP + Carbamate <=> ADP + Carbamoyl phosphate (R01395, EC 6.3.5.5). Catalysed by carbamoyl-phosphate synthase large subunit: PGRAT_24415.
  L-Selenocysteine <=> L-Alanine + Hydrogen selenide. L-Selenocysteine + Reduced acceptor <=> Hydrogen selenide + L-Alanine + Acceptor (R03599, EC 4.4.1.16). Catalysed by cysteine desulfurase / selenocysteine lyase: PGRAT_10300.
  Selenophosphoric acid <=> L-Selenocysteinyl-tRNA(Sec). L-Seryl-tRNA(Sec) + Selenophosphoric acid <=> L-Selenocysteinyl-tRNA(Sec) + Orthophosphate (R08219, EC 2.9.1.1). Catalysed by L-seryl-tRNA(Ser) seleniumtransferase: PGRAT_28510.
  Glutaminyl-tRNA <=> L-Glutamine. ATP + L-Glutamine + tRNA(Gln) <=> AMP + Diphosphate + Glutaminyl-tRNA (R03652, EC 6.1.1.18). Catalysed by glutaminyl-tRNA synthetase: PGRAT_28690, PGRAT_30410.
  Phylloquinone <=> Phylloquinol. Phylloquinone + NADH + H+ <=> Phylloquinol + NAD+ (R03816, EC 1.6.5.2). Catalysed by NAD(P)H dehydrogenase (quinone): PGRAT_31440; NAD(P)H dehydrogenase (quinone): PGRAT_01030, PGRAT_15150, PGRAT_31430.
  Glutaminyl-tRNA <=> L-Glutamyl-tRNA(Gln). Glutaminyl-tRNA + L-Glutamate + Orthophosphate + ADP <=> L-Glutamyl-tRNA(Gln) + L-Glutamine + ATP + H2O (R03905, EC 6.3.5.7). Catalysed by aspartyl-tRNA(Asn)/glutamyl-tRNA(Gln) amidotransferase subunit A: gatA (PGRAT_28110); aspartyl-tRNA(Asn)/glutamyl-tRNA(Gln) amidotransferase subunit B: PGRAT_28105; aspartyl-tRNA(Asn)/glutamyl-tRNA(Gln) amidotransferase subunit C: PGRAT_28115.
  L-Glutamyl-tRNA(Gln) <=> L-Glutamate. ATP + L-Glutamate + tRNA(Gln) <=> AMP + Diphosphate + L-Glutamyl-tRNA(Gln) (R03651, EC 6.1.1.24). Catalysed by nondiscriminating glutamyl-tRNA synthetase: PGRAT_29460.
  2',3'-Cyclic CMP <=> 3'-CMP. 2',3'-Cyclic CMP + H2O <=> 3'-CMP (R03929, EC 3.1.4.16). Catalysed by 2',3'-cyclic-nucleotide 2'-phosphodiesterase / 3'-nucleotidase / 5'-nucleotidase: PGRAT_09925; 2',3'-cyclic-nucleotide 2'-phosphodiesterase: PGRAT_18225.
  3'-CMP <=> Cytidine. 3'-CMP + H2O <=> Cytidine + Orthophosphate (R02370, EC 3.1.3.6). Catalysed by 2',3'-cyclic-nucleotide 2'-phosphodiesterase / 3'-nucleotidase / 5'-nucleotidase: PGRAT_09925.
  alpha-D-Galactosyl-(1->4)-beta-D-galactosyl-(1->4)-beta-D-glucosyl-(1<->1)-ceramide <=> Lactosylceramide. alpha-D-Galactosyl-(1->4)-beta-D-galactosyl-(1->4)-beta-D-glucosyl-(1<->1)-ceramide + H2O <=> D-Galactose + Lactosylceramide (R03618, EC 3.2.1.22). Catalysed by alpha-galactosidase: PGRAT_16605; alpha-galactosidase: PGRAT_08285, PGRAT_08350, PGRAT_10535, PGRAT_15210, PGRAT_23050, PGRAT_23715, PGRAT_27685.
  Phenylpropanoate <=> trans-Cinnamate. Phenylpropanoate + NAD+ <=> trans-Cinnamate + NADH + H+ (R02252, EC 1.3.1.31). Catalysed by 2-enoate reductase: PGRAT_12400.
  5-Hydroxyindoleacetaldehyde <=> 5-Hydroxyindoleacetate. 5-Hydroxyindoleacetaldehyde + NAD+ + H2O <=> 5-Hydroxyindoleacetate + H+ + NADH (R04903, EC 1.2.1.3). Catalysed by aldehyde dehydrogenase (NAD+): PGRAT_30950.
  L-Selenocysteine <=> L-Selenocystathionine. O-Phosphorylhomoserine + L-Selenocysteine <=> L-Selenocystathionine + Orthophosphate (R04944, EC 2.5.1.48). Catalysed by cystathionine gamma-synthase: PGRAT_09915.
  L-Selenocystathionine <=> Selenohomocysteine. L-Selenocystathionine + H2O <=> Selenohomocysteine + Ammonia + Pyruvate (R04941, EC 4.4.1.13). Catalysed by cysteine-S-conjugate beta-lyase: PGRAT_11515, PGRAT_12290.
  Selenohomocysteine <=> L-Selenomethionine. Selenohomocysteine + 5-Methyltetrahydropteroyltri-L-glutamate <=> L-Selenomethionine + Tetrahydropteroyltri-L-glutamate (R09365, EC 2.1.1.13, 2.1.1.14). Catalysed by 5-methyltetrahydrofolate--homocysteine methyltransferase: PGRAT_17410; 5-methyltetrahydropteroyltriglutamate--homocysteine methyltransferase: PGRAT_22110; methionine synthase / methylenetetrahydrofolate reductase (NADH): PGRAT_13475.
  L-Selenomethionine <=> Methaneselenol. L-Selenomethionine + H2O <=> Methaneselenol + Ammonia + 2-Oxobutanoate (R04770, EC 4.4.1.11). Catalysed by methionine-gamma-lyase: PGRAT_19635.
  L-Selenomethionine <=> Selenomethionyl-tRNA(Met). ATP + L-Selenomethionine + tRNA(Met) <=> AMP + Diphosphate + Selenomethionyl-tRNA(Met) (R04773, EC 6.1.1.10). Catalysed by methionyl-tRNA synthetase: PGRAT_21925.
  L-Selenocysteine <=> L-Selenocystathionine. O-Succinyl-L-homoserine + L-Selenocysteine <=> L-Selenocystathionine + Succinate (R04946, EC 2.5.1.48). Catalysed by cystathionine gamma-synthase: PGRAT_09915.
  2',3'-Cyclic GMP <=> Guanosine 3'-phosphate. 2',3'-Cyclic GMP + H2O <=> Guanosine 3'-phosphate (R05135, EC 3.1.4.16). Catalysed by 2',3'-cyclic-nucleotide 2'-phosphodiesterase / 3'-nucleotidase / 5'-nucleotidase: PGRAT_09925; 2',3'-cyclic-nucleotide 2'-phosphodiesterase: PGRAT_18225.
  Guanosine 3'-phosphate <=> Guanosine. Guanosine 3'-phosphate + H2O <=> Guanosine + Orthophosphate (R02148, EC 3.1.3.6). Catalysed by 2',3'-cyclic-nucleotide 2'-phosphodiesterase / 3'-nucleotidase / 5'-nucleotidase: PGRAT_09925.
  trans-3-Chloroacrylic acid <=> trans-3-Chloroallyl aldehyde. trans-3-Chloroallyl aldehyde + H2O <=> trans-3-Chloroacrylic acid + 2 H+ (R05237, EC 1.2.1.3). Catalysed by aldehyde dehydrogenase (NAD+): PGRAT_30950.
  trans-3-Chloroallyl aldehyde <=> trans-3-Chloro-2-propene-1-ol. trans-3-Chloro-2-propene-1-ol + NAD+ <=> trans-3-Chloroallyl aldehyde + NADH + H+ (R05233, EC 1.1.1.1). Catalysed by S-(hydroxymethyl)glutathione dehydrogenase / alcohol dehydrogenase: PGRAT_16040, PGRAT_16815; acetaldehyde dehydrogenase / alcohol dehydrogenase: PGRAT_00990, PGRAT_21980.
  cis-3-Chloroacrylic acid <=> cis-3-Chloroallyl aldehyde. cis-3-Chloroallyl aldehyde + H2O <=> cis-3-Chloroacrylic acid + 2 H+ (R05238, EC 1.2.1.3). Catalysed by aldehyde dehydrogenase (NAD+): PGRAT_30950.
  cis-3-Chloroallyl aldehyde <=> cis-3-Chloro-2-propene-1-ol. cis-3-Chloro-2-propene-1-ol + NAD+ <=> cis-3-Chloroallyl aldehyde + NADH + H+ (R05234, EC 1.1.1.1). Catalysed by S-(hydroxymethyl)glutathione dehydrogenase / alcohol dehydrogenase: PGRAT_16040, PGRAT_16815; acetaldehyde dehydrogenase / alcohol dehydrogenase: PGRAT_00990, PGRAT_21980.
  Chloroacetic acid <=> Chloroacetaldehyde. Chloroacetaldehyde + NAD+ + H2O <=> Chloroacetic acid + NADH + H+ (R05286, EC 1.2.1.3). Catalysed by aldehyde dehydrogenase (NAD+): PGRAT_30950.
  Chloroacetic acid <=> Glycolate. Chloroacetic acid + H2O <=> Glycolate + Hydrochloric acid (R05287, EC 3.8.1.2). Catalysed by 2-haloacid dehalogenase: PGRAT_05435.
  4-Chlorocatechol <=> 5-Chloro-2-hydroxymuconic semialdehyde. 4-Chlorocatechol + Oxygen <=> 5-Chloro-2-hydroxymuconic semialdehyde (R05406, EC 1.13.11.2). Catalysed by catechol 2,3-dioxygenase: PGRAT_12915.
  (R)-Lipoate <=> Lipoyl-AMP. ATP + (R)-Lipoate <=> Diphosphate + Lipoyl-AMP (R07770, EC 6.3.1.20). Catalysed by lipoate---protein ligase: PGRAT_07145.
  1D-chiro-Inositol <=> 1-Keto-D-chiro-inositol. 1D-chiro-Inositol + NAD+ <=> 1-Keto-D-chiro-inositol + NADH + H+ (R09951, EC 1.1.1.369). Catalysed by myo-inositol 2-dehydrogenase / D-chiro-inositol 1-dehydrogenase: PGRAT_30595.
  scyllo-Inositol <=> 2,4,6/3,5-Pentahydroxycyclohexanone. scyllo-Inositol + NADP+ <=> 2,4,6/3,5-Pentahydroxycyclohexanone + NADPH + H+ (R09954, EC 1.1.1.-). Catalysed by scyllo-inositol 2-dehydrogenase (NADP+): PGRAT_04975.
  Linamarin <=> Acetone cyanohydrin. Linamarin + H2O <=> Acetone cyanohydrin + beta-D-Glucose (R10040, EC 3.2.1.21). Catalysed by beta-glucosidase: PGRAT_01265, PGRAT_04725, PGRAT_06370, PGRAT_08785, PGRAT_08800, PGRAT_14265, PGRAT_23785.
  Propane-1,2-diol <=> Hydroxyacetone. Propane-1,2-diol + NAD+ <=> Hydroxyacetone + NADH + H+ (R10717, EC 1.1.1.6). Catalysed by glycerol dehydrogenase: gldA.
  (S)-2-Aminobutanoate <=> 2-Oxobutanoate. (S)-2-Aminobutanoate + 2-Oxoglutarate <=> 2-Oxobutanoate + L-Glutamate (R10991, EC 2.6.1.42). Catalysed by branched-chain amino acid aminotransferase: PGRAT_25640.
  (S)-2-Aminobutanoate <=> 2-Oxobutanoate. L-Alanine + 2-Oxobutanoate <=> Pyruvate + (S)-2-Aminobutanoate (R10992, EC 2.6.1.44). Catalysed by alanine-glyoxylate transaminase / (R)-3-amino-2-methylpropionate-pyruvate transaminase: PGRAT_02845.
  (R)-Lipoate <=> Enzyme N6-(lipoyl)lysine. ATP + (R)-Lipoate + [Lipoyl-carrier protein]-L-lysine <=> Protein N6-(lipoyl)lysine + AMP + Diphosphate (R11143, EC 6.3.1.20). Catalysed by lipoate---protein ligase: PGRAT_07145.
  Dextran <=> Isomaltose (R11309, EC 3.2.1.11). Catalysed by dextranase: PGRAT_08010.
  Isomaltose <=> D-Glucose. Isomaltose + H2O <=> alpha-D-Glucose + D-Glucose (R01718, EC 3.2.1.10). Catalysed by oligo-1,6-glucosidase: PGRAT_06310, PGRAT_10160, PGRAT_26365.
  Oxamate <=> Oxalate. Oxamate + H2O <=> Oxalate + Ammonia (R11617, EC 3.5.1.126). Catalysed by oxamate amidohydrolase: PGRAT_07650.
  Acyl-[acyl-carrier protein] <=> Acyl phosphate. Acyl-[acyl-carrier protein] + Orthophosphate <=> Acyl phosphate + Acyl-carrier protein (R12240, EC 2.3.1.274). Catalysed by phosphate acyltransferase: PGRAT_14645.
  (R)-Lipoate <=> Lipoylprotein. ATP + (R)-Lipoate + Glycine cleavage system H <=> Lipoylprotein + AMP + Diphosphate (R12433, EC 6.3.1.20). Catalysed by lipoate---protein ligase: PGRAT_07145.
  Dihydrolipoate <=> Dihydrolipoyl-AMP. ATP + Dihydrolipoate <=> Dihydrolipoyl-AMP + Diphosphate (R12434). Catalysed by lipoate---protein ligase: PGRAT_07145.
  Daidzin <=> Daidzein. Daidzin + H2O <=> Daidzein + beta-D-Glucose (R13051, EC 3.2.1.21). Catalysed by beta-glucosidase: PGRAT_01265, PGRAT_04725, PGRAT_06370, PGRAT_08785, PGRAT_08800, PGRAT_14265, PGRAT_23785.
  Acyl-[acyl-carrier protein] + Malonyl-[acyl-carrier protein] <=> 3-Oxoacyl-[acyl-carrier protein] + CO2 + Acyl-carrier protein (R02768, EC 2.3.1.179). Catalysed by 3-oxoacyl-[acyl-carrier-protein] synthase II: PGRAT_14135, PGRAT_14670.

## Other genes on the map
  PGRAT_30160: ATP F0F1 synthase subunit alpha [K02111; EC 7.1.2.2, 7.2.2.1]
  PGRAT_30150: ATP F0F1 synthase subunit beta [K02112; EC 7.1.2.2, 7.2.2.1]
  PGRAT_30165: ATP synthase F0F1 subunit delta [K02113]
  PGRAT_30145: ATP synthase F1 subunit epsilon [K02114]
  PGRAT_30155: ATP F0F1 synthase subunit gamma [K02115]
  PGRAT_03000: quinol oxidase subunit 1 [K02274; EC 7.1.1.9]
  PGRAT_12470: fucose isomerase [K02431; EC 5.1.3.29]
  PGRAT_26570: glucosamine-6-phosphate deaminase [K02564; EC 3.5.99.6]
  PGRAT_13320: carboxypeptidase [K03693]
  PGRAT_02885: 6-phosphogluconate dehydrogenase [K03885; EC 1.6.5.9]
  PGRAT_12855: pyridine nucleotide-disulfide oxidoreductase [K03885; EC 1.6.5.9]
  PGRAT_26960: NADH dehydrogenase [K03885; EC 1.6.5.9]
  PGRAT_20755: 2Fe-2S ferredoxin [K03886; EC 7.1.1.8]
  PGRAT_20750: cytochrome b6 [K03887; EC 7.1.1.8]
  PGRAT_00400: peptidase M15 [K07258; EC 3.4.16.4]
  PGRAT_21130: peptidase M15 [K07258; EC 3.4.16.4]
  PGRAT_21450: D-alanyl-D-alanine carboxypeptidase [K07258; EC 3.4.16.4]
  PGRAT_15660: peptidase M15 [K07260; EC 3.4.17.14]
  PGRAT_30485: peptidase M15 [K07260; EC 3.4.17.14]
  PGRAT_03175: aminotransferase [K08969; EC 2.6.1.117]
  PGRAT_07070: aspartate aminotransferase [K08969; EC 2.6.1.117]
  PGRAT_17600: penicillin-binding protein [K12555; EC 2.4.99.28, 3.4.16.4]
  PGRAT_29555: hypothetical protein [K12555; EC 2.4.99.28, 3.4.16.4]
  PGRAT_00540: carboxypeptidase [K21464; EC 2.4.99.28, 3.4.16.4]

## Modules complete in this genome
  Lysine biosynthesis, DAP dehydrogenase pathway, aspartate => lysine (M00526)
  Lysine biosynthesis, DAP aminotransferase pathway, aspartate => lysine (M00527)
  Valine/isoleucine biosynthesis, pyruvate => valine / 2-oxobutanoate => isoleucine (M00019)
  Serine biosynthesis, glycerate-3P => serine (M00020)
  Cysteine biosynthesis, serine => cysteine (M00021)
  Shikimate pathway, phosphoenolpyruvate + erythrose-4P => chorismate (M00022)
  Riboflavin biosynthesis, plants and bacteria, GTP => riboflavin/FMN/FAD (M00125)
  Tetrahydrofolate biosynthesis, GTP => THF (M00126)
  C10-C20 isoprenoid biosynthesis, bacteria (M00364)
  Histidine biosynthesis, PRPP => histidine (M00026)
  Ornithine biosynthesis, glutamate => ornithine (M00028)
  De novo purine biosynthesis, PRPP + glutamine => IMP (M00048)
  Adenine ribonucleotide biosynthesis, IMP => ADP,ATP (M00049)
  Guanine ribonucleotide biosynthesis, IMP => GDP,GTP (M00050)
  Pyrimidine ribonucleotide biosynthesis, UMP => UDP/UTP,CDP/CTP (M00052)
  Deoxyribonucleotide biosynthesis, ADP/GDP/CDP/UDP => dATP/dGTP/dCTP/dUTP (M00053)
  Glucuronate degradation, glucuronate => pyruvate + glyceraldehyde-3P (M00061)
  C1-unit interconversion, prokaryotes (M00140)
  Formaldehyde assimilation, ribulose monophosphate pathway (M00345)
  Citrate cycle, first carbon oxidation, oxaloacetate => 2-oxoglutarate (M00010)
  Citrate cycle, second carbon oxidation, 2-oxoglutarate => oxaloacetate (M00011)
  Glycolysis, core module involving three-carbon compounds (M00002)
  Pentose phosphate pathway (Pentose phosphate cycle) (M00004)
  PRPP biosynthesis, ribose-5P => PRPP (M00005)
  Pentose phosphate pathway, oxidative phase, glucose-6P => ribulose-5P (M00006)
  Glycolysis (Embden-Meyerhof pathway), glucose => pyruvate (M00001)
  NAD biosynthesis, aspartate => quinolinate => NAD (M00115)
  Pantothenate biosynthesis, valine/L-aspartate => pantothenate (M00119)
  Pentose phosphate pathway, non-oxidative phase, fructose-6P => ribose-5P (M00007)
  Citrate cycle (TCA cycle, Krebs cycle) (M00009)
  Proline biosynthesis, glutamate => proline (M00015)
  Methionine biosynthesis, aspartate => homoserine => methionine (M00017)
  Threonine biosynthesis, aspartate => homoserine => threonine (M00018)
  Coenzyme A biosynthesis, pantothenate => CoA (M00120)
  C5 isoprenoid biosynthesis, non-mevalonate pathway (M00096)
  Assimilatory sulfate reduction, sulfate => H2S (M00176)
  Cytochrome bc1 complex respiratory unit (M00151)
  Cytochrome c oxidase, prokaryotes (M00155)
  UDP-Glc biosynthesis, Glc => UDP-Glc (M00549)
  Glycine cleavage system (M00621)
  Galactose degradation, Leloir pathway, galactose => alpha-D-glucose-1P (M00632)
  Cytochrome aa3-600 menaquinol oxidase (M00416)
  UDP-Gal biosynthesis, Gal => UDP-Gal (M00554)
  Isoleucine biosynthesis, threonine => 2-oxobutanoate => isoleucine (M00570)
  Galacturonate degradation, bacteria, galacturonate => pyruvate + glyceraldehyde-3P (M00631)
  F-type ATPase, prokaryotes and chloroplasts (M00157)
  Phosphate acetyltransferase-acetate kinase pathway, acetyl-CoA => acetate (M00579)
  Pentose phosphate pathway, archaea, fructose-6P => ribose-5P (M00580)
  Leucine biosynthesis, 2-oxoisovalerate => 2-oxoisocaproate (M00432)
  Fatty acid biosynthesis, initiation (M00082)
  Fatty acid biosynthesis, elongation (M00083)
  CAM (Crassulacean acid metabolism), dark (M00168)
  Pyruvate oxidation, pyruvate => acetyl-CoA (M00307)
  Phosphatidylethanolamine (PE) biosynthesis, PA => PS => PE (M00093)
  Nitrogen fixation, nitrogen => ammonia (M00175)
  Arginine biosynthesis, ornithine => arginine (M00844)
  dTDP-L-Rha biosynthesis, Glc-1P => dTDP-L-Rha (M00793)
  Glycogen biosynthesis, glucose-1P => glycogen/starch (M00854)
  Lipoic acid biosynthesis, plants and bacteria, octanoyl-ACP => dihydrolipoyl-E2/H (M00881)
  Molybdenum cofactor biosynthesis, GTP => molybdenum cofactor (M00880)
  Pyrimidine deoxyribonucleotide biosynthesis, UDP => dTTP (M00938)
  Heme biosynthesis, bacteria, glutamyl-tRNA => coproporphyrin III => heme (M00926)
  UDP-GlcNAc biosynthesis, prokaryotes, Fru-6P => UDP-GlcNAc (M00909)
  Pyridoxal phosphate biosynthesis, R5P + glyceraldehyde-3P + glutamine => pyridoxal-P (M00916)
  Thiamine salvage pathway, HMP/HET => TMP (M00899)
  UDP-MurNAc biosynthesis, Fru-6P => UDP-MurNAc (M00995)
  PreQ1 biosynthesis, GTP => 7-Aminomethyl-7-deazaguanine (M00988)
  UDP-Galf biosynthesis, UDP-Glc => UDP-Galf (M01004)

## Related pathways
  Glycolysis / Gluconeogenesis; Citrate cycle (TCA cycle); Pentose phosphate pathway; Pentose and glucuronate interconversions; Fructose and mannose metabolism; Galactose metabolism; Ascorbate and aldarate metabolism; Fatty acid biosynthesis; Fatty acid degradation; Ubiquinone and other terpenoid-quinone biosynthesis; Oxidative phosphorylation; Arginine biosynthesis; Purine metabolism; Pyrimidine metabolism; Alanine, aspartate and glutamate metabolism; Glycine, serine and threonine metabolism; Monobactam biosynthesis; Cysteine and methionine metabolism; Valine, leucine and isoleucine degradation; Valine, leucine and isoleucine biosynthesis; Lysine biosynthesis; Lysine degradation; Arginine and proline metabolism; Carbapenem biosynthesis; Histidine metabolism; Tyrosine metabolism; Phenylalanine metabolism; Chlorocyclohexane and chlorobenzene degradation; Benzoate degradation; Tryptophan metabolism; Phenylalanine, tyrosine and tryptophan biosynthesis; Novobiocin biosynthesis; beta-Alanine metabolism; Taurine and hypotaurine metabolism; Selenocompound metabolism; Cyanoamino acid metabolism; D-Amino acid metabolism; Glutathione metabolism; Starch and sucrose metabolism; Other glycan degradation; Other types of O-glycan biosynthesis; Mannose type O-glycan biosynthesis; Amino sugar and nucleotide sugar metabolism; Streptomycin biosynthesis; Polyketide sugar unit biosynthesis; Acarbose and validamycin biosynthesis; O-Antigen nucleotide sugar biosynthesis; O-Antigen repeat unit biosynthesis; Exopolysaccharide biosynthesis; Peptidoglycan biosynthesis; Teichoic acid biosynthesis; Glycerolipid metabolism; Inositol phosphate metabolism; Glycerophospholipid metabolism; Sphingolipid metabolism; Pyruvate metabolism; Xylene degradation; Chloroalkane and chloroalkene degradation; Naphthalene degradation; Aminobenzoate degradation; Glyoxylate and dicarboxylate metabolism; Propanoate metabolism; Styrene degradation; Butanoate metabolism; C5-Branched dibasic acid metabolism; One carbon pool by folate; Methane metabolism; Carbon fixation by Calvin cycle; Other carbon fixation pathways; Thiamine metabolism; Riboflavin metabolism; Vitamin B6 metabolism; Nicotinate and nicotinamide metabolism; Pantothenate and CoA biosynthesis; Biotin metabolism; Lipoic acid metabolism; Folate biosynthesis; Porphyrin metabolism; Terpenoid backbone biosynthesis; Limonene degradation; Nitrogen metabolism; Sulfur metabolism; Degradation of flavonoids; Biosynthesis of various antibiotics; Biosynthesis of various plant secondary metabolites
